phaeogem Ectocarpus sp3 FEMALE: ergosterol biosynthesis I
Organism: Ectocarpus
3 reactions and 4 genes.

- ergosta-5,7,22,24(28)-tetraen-3β-ol + NADPH + H+ => ergosterol + NADP+ in the cytosol. ergosterol:NADP+ D24(241)-oxidoreductase, encoded by Ecto_sp3_F_contig50533_12574_1.
- S-adenosyl-L-methionine + zymosterol => H+ + S-adenosyl-L-homocysteine + fecosterol in the cytosol. S-Adenosyl-L-methionine:zymosterol C-methyltransferase, encoded by (Ecto_sp3_F_contig18293_5217_1) or (Ecto_sp3_F_contig4327_11342_1).
- episterol + dioxygen + 2 a ferrocytochrome b5 + 2 H+ => ergosta-5,7,24(28)-trien-3β-ol + 2 H2O + 2 a ferricytochrome b5 in the cytosol. C-5 sterol desaturase, encoded by Ecto_sp3_F_contig66_14662_1.

Genes: Ecto_sp3_F_contig50533_12574_1, Ecto_sp3_F_contig18293_5217_1, Ecto_sp3_F_contig4327_11342_1, Ecto_sp3_F_contig66_14662_1